Vitamin B12 metabolism in Bacillus thuringiensis IBL 4222
Subsystem of AGORA2 Bacillus thuringiensis IBL 4222, a genome-scale metabolic model of Bacillus thuringiensis IBL 4222, version 2.01. It holds 11 reactions and 8 genes.

1. Cobinamide adenyltransferase (CBIAT), EC 2.5.1.17
   ATP + Cobinamide + H+ ⇌ Adenosyl cobinamide + triphosphate(5-)  (cytosol)
   MetaNetX MNXR81868

2. Adenosyl cobinamide kinase (ADOCBIK), EC 2.7.1.156
   Adenosyl cobinamide + ATP → Adenosyl cobinamide phosphate + ADP + H+  (cytosol)
   MetaNetX MNXR81559

3. Adenosyl cobinamide phosphate guanyltransferase (ACBIPGT), EC 2.7.1.156
   Adenosyl cobinamide phosphate + GTP + H+ → Adenosine-GDP-cobinamide + Diphosphate  (cytosol)
   MetaNetX MNXR356

4. Adenosylcobalamin 5-phosphate synthase (ADOCBLS), EC 3.1.3.73
   Adenosine-GDP-cobinamide + N1-(alpha-D-ribosyl)-5,6-dimethylbenzimidazole → Adenosylcobalamin + GMP + H+  (cytosol)
   MetaNetX MNXR81563

5. Oxygen Independent coproporphyrinogen-III oxidase (CPPPGO2), EC 1.3.99.22
   2 S-Adenosyl-L-methionine + Coproporphyrinogen III → 2 CO2 + 2 5-Deoxyadenosine + 2 L-methionine + Protoporphyrinogen IX  (cytosol)
   Genes: BTHUR0014_RS04125
   MetaNetX MNXR1273

6. cob(I)yrinic acid a,c-diamide adenosyltransferase (CYRDAAT), EC 2.5.1.17
   ATP + Cob(I)yrinate a,c diamide + H+ → Adenosyl cobyrinate diamide + triphosphate(5-)  (cytosol)
   Genes: 527020.3.5481_31.peg
   MetaNetX MNXR82082

7. alpha-ribazole 5-phosphate phosphatase (RZ5PP), EC 3.1.3.-
   N1-(5-Phospho-alpha-D-ribosyl)-5,6-dimethylbenzimidazole + H2O → phosphate + N1-(alpha-D-ribosyl)-5,6-dimethylbenzimidazole  (cytosol)
   MetaNetX MNXR4671

8. S adenosyl L methionine uroporphyrinogen III C methyltransferase (UPP3MT3)
   S-Adenosyl-L-methionine + Uroporphyrinogen III ⇌ S-Adenosyl-L-homocysteine + H+ + Precorrin 1  (cytosol)
   Genes: BTHUR0014_RS06750 or BTHUR0014_RS09955
   MetaNetX MNXR5475

9. S adenosyl L methionine precorrin 1 C methyltransferase (P1CM)
   S-Adenosyl-L-methionine + Precorrin 1 ⇌ S-Adenosyl-L-homocysteine + dihydrosirohydrochlorin  (cytosol)
   Genes: BTHUR0014_RS09955 or BTHUR0014_RS06750
   MetaNetX MNXR6043

10. sirohydrochlorin dehydrogenase (NAD) (SHCHD2), EC 1.3.1.76, 2.1.1.107
   dihydrosirohydrochlorin + NAD+ → H+ + NADH + sirohydrochlorin  (cytosol)
   Genes: 527020.3.5430_2.peg or 527020.3.5432_1.peg or 527020.3.6148_2.peg or 527020.3.6150_1.peg
   MetaNetX MNXR69898

11. sirohydrochlorin ferrochelatase (SHCHF), EC 2.1.1.107, 1.3.1.76, 4.99.1.4
   Fe2+ + sirohydrochlorin → 3 H+ + Siroheme  (cytosol)
   MetaNetX MNXR69900

Genes: BTHUR0014_RS04125, 527020.3.5481_31.peg, BTHUR0014_RS09955, BTHUR0014_RS06750, 527020.3.5430_2.peg, 527020.3.5432_1.peg, 527020.3.6148_2.peg, 527020.3.6150_1.peg